Pathway: ABC transporters - Maribacter sp. MJ134
KEGG pathway mare02010
Organism: Maribacter sp. MJ134 (Prokaryotes > Bacteria > Bacteroidota > Maribacter)
Genes are placed on KEGG's reference pathway by orthology. The organism may not use every step.
Only part of this genome's gene assignments is listed here.
Class: Environmental Information Processing > Membrane transport

The ATP-binding cassette (ABC) transporters form one of the largest known protein families, and are widespread in bacteria, archaea, and eukaryotes. They couple ATP hydrolysis to active transport of a wide variety of substrates such as ions, sugars, lipids, sterols, peptides, proteins, and drugs. The structure of a prokaryotic ABC transporter usually consists of three components; typically two integral membrane proteins each having six transmembrane segments, two peripheral proteins that bind and hydrolyze ATP, and a periplasmic (or lipoprotein) substrate-binding protein. Many of the genes for the three components form operons as in fact observed in many bacterial and archaeal genomes. On the other hand, in a typical eukaryotic ABC transporter, the membrane spanning protein and the ATP-binding protein are fused, forming a multi-domain protein with the membrane-spanning domain (MSD) and the nucleotide-binding domain (NBD).

Interactions and regulation (reference wiring, genes placed by orthology):
* Key: -> activation, -| inhibition, => induced expression, =| repressed expression, --- binding, -+- dissociation, ..> indirect effect, -/- lost interaction, ... state change.
* Nitrate/Nitrite/Cyanate is linked to the complex of EJ994_10595 [nrtC] + EJ994_10605 [nrtA] (relation type not given)
* Lipopolysaccharide is linked to lptB (relation type not given)

Genes:
* lptB (EJ994_07605): LPS export ABC transporter ATP-binding protein [K06861; EC 7.5.2.5]
* EJ994_15505: FtsX-like permease family protein [K09811]
* EJ994_08750: ATP-binding cassette domain-containing protein [K09812]
* EJ994_03315: ABC transporter ATP-binding protein [K11085; EC 7.5.2.6]
* EJ994_10605: nitrate ABC transporter substrate-binding protein [K15576]
* EJ994_10595: ABC transporter ATP-binding protein [K15578; EC 7.3.2.4]
* EJ994_08565: ABC transporter ATP-binding protein [K18890]
